Cardiolipin Biosynthesis CL(18:1(9Z)/16:1(9Z)/18:4(6Z,9Z,12Z,15Z)/18:2(9Z,12Z)) (SMP0652191)

Organism: Rattus norvegicus
Category: Metabolite Pathway / Metabolic
Propagated by homology from SMP0214308

Description
Cardiolipin (CL) is an important component of the inner mitochondrial membrane where it constitutes about 20% of the total lipid composition. It is essential for the optimal function of numerous enzymes that are involved in mitochondrial energy metabolism (Wikipedia). Cardiolipin biosynthesis occurs mainly in the mitochondria, but there also exists an alternative synthesis route for CDP-diacylglycerol that takes place in the endoplasmic reticulum. This second route may supplement this pathway. All membrane-localized enzymes are coloured dark green in the image. First, dihydroxyacetone phosphate (or glycerone phosphate) from glycolysis is used by the cytosolic enzyme glycerol-3-phosphate dehydrogenase [NAD(+)] to synthesize sn-glycerol 3-phosphate. Second, the mitochondrial outer membrane enzyme glycerol-3-phosphate acyltransferase esterifies an acyl-group to the sn-1 position of sn-glycerol 3-phosphate to form 1-acyl-sn-glycerol 3-phosphate (lysophosphatidic acid or LPA). Third, the enzyme 1-acyl-sn-glycerol-3-phosphate acyltransferase converts LPA into phosphatidic acid (PA or 1,2-diacyl-sn-glycerol 3-phosphate) by esterifying an acyl-group to the sn-2 position of the glycerol backbone. PA is then transferred to the inner mitochondrial membrane to continue cardiolipin synthesis. Fourth, magnesium-dependent phosphatidate cytidylyltransferase catalyzes the conversion of PA into CDP-diacylglycerol. Fifth, CDP-diacylglycerol--glycerol-3-phosphate 3-phosphatidyltransferase synthesizes phosphatidylglycerophosphate (PGP). Sixth, phosphatidylglycerophosphatase and protein-tyrosine phosphatase dephosphorylates PGP to form phosphatidylglycerol (PG). Last, cardiolipin synthase catalyzes the synthesis of cardiolipin by transferring a phosphatidyl group from a second CDP-diacylglycerol to PG. It requires a divalent metal cation cofactor.

References
PMID 15057822, PMID 22673903, PMID 15489334, PMID 15632090